A KEGG organism pathway
Organism: Sphingomonas alpina (Prokaryotes > Bacteria > Alphaproteobacteria > Sphingomonas) (part 1 of 3)
The steps and any description are KEGG's general ones. This genome's genes are matched to them by orthology.

Reaction sequence 1:
(1) Pyruvate <=> (S)-2-Acetolactate. (S)-2-Acetolactate + CO2 <=> 2 Pyruvate (R00226, EC 2.2.1.6). Catalysed by acetolactate synthase I/II/III large subunit: H3Z74_03510, H3Z74_06865, H3Z74_07945; acetolactate synthase I/III small subunit: ilvN (H3Z74_06860).
(2) (S)-2-Acetolactate <=> 3-Hydroxy-3-methyl-2-oxobutanoic acid (R05071, EC 1.1.1.86). Catalysed by ketol-acid reductoisomerase: ilvC (H3Z74_06855).
(3) 3-Hydroxy-3-methyl-2-oxobutanoic acid <=> (R)-2,3-Dihydroxy-3-methylbutanoate. (R)-2,3-Dihydroxy-3-methylbutanoate + NADP+ <=> 3-Hydroxy-3-methyl-2-oxobutanoic acid + NADPH + H+ (R04440, EC 1.1.1.86). Catalysed by ketol-acid reductoisomerase: ilvC.
Alternative to steps 2-3: (S)-2-Acetolactate => (R)-2,3-Dihydroxy-3-methylbutanoate. (R)-2,3-Dihydroxy-3-methylbutanoate + NADP+ <=> (S)-2-Acetolactate + NADPH + H+ (R04439, EC 1.1.1.86). Catalysed by ketol-acid reductoisomerase: ilvC.
(4) (R)-2,3-Dihydroxy-3-methylbutanoate <=> 3-Methyl-2-oxobutanoic acid. (R)-2,3-Dihydroxy-3-methylbutanoate <=> 3-Methyl-2-oxobutanoic acid + H2O (R04441, EC 4.2.1.9). Catalysed by dihydroxy-acid dehydratase: ilvD (H3Z74_08750).
(5) 3-Methyl-2-oxobutanoic acid <=> L-Valine. L-Valine + 2-Oxoglutarate <=> 3-Methyl-2-oxobutanoic acid + L-Glutamate (R01214, EC 2.6.1.42). Catalysed by branched-chain amino acid aminotransferase: H3Z74_11725.
(6) New starting compound: 2-Oxobutanoate <=> (S)-2-Aceto-2-hydroxybutanoate. Pyruvate + 2-Oxobutanoate <=> (S)-2-Aceto-2-hydroxybutanoate + CO2 (R08648, EC 2.2.1.6). Catalysed by acetolactate synthase I/II/III large subunit: H3Z74_03510, H3Z74_06865, H3Z74_07945; acetolactate synthase I/III small subunit: ilvN.
(7) (S)-2-Aceto-2-hydroxybutanoate <=> (R)-3-Hydroxy-3-methyl-2-oxopentanoate (R05069, EC 1.1.1.86). Catalysed by ketol-acid reductoisomerase: ilvC.
(8) (R)-3-Hydroxy-3-methyl-2-oxopentanoate <=> (R)-2,3-Dihydroxy-3-methylpentanoate. (R)-2,3-Dihydroxy-3-methylpentanoate + NADP+ <=> (R)-3-Hydroxy-3-methyl-2-oxopentanoate + NADPH + H+ (R05068, EC 1.1.1.86). Catalysed by ketol-acid reductoisomerase: ilvC.
(9) (R)-2,3-Dihydroxy-3-methylpentanoate <=> (S)-3-Methyl-2-oxopentanoic acid. (R)-2,3-Dihydroxy-3-methylpentanoate <=> (S)-3-Methyl-2-oxopentanoic acid + H2O (R05070, EC 4.2.1.9). Catalysed by dihydroxy-acid dehydratase: ilvD.
(10) (S)-3-Methyl-2-oxopentanoic acid <=> L-Isoleucine. L-Isoleucine + 2-Oxoglutarate <=> (S)-3-Methyl-2-oxopentanoic acid + L-Glutamate (R02199, EC 2.6.1.42). Catalysed by branched-chain amino acid aminotransferase: H3Z74_11725.

Reaction sequence 2:
(1) 5-Phospho-alpha-D-ribose 1-diphosphate <=> 1-(5-Phospho-D-ribosyl)-ATP. 1-(5-Phospho-D-ribosyl)-ATP + Diphosphate <=> ATP + 5-Phospho-alpha-D-ribose 1-diphosphate (R01071, EC 2.4.2.17). Catalysed by ATP phosphoribosyltransferase: H3Z74_18495; ATP phosphoribosyltransferase regulatory subunit: H3Z74_23065.
(2) 1-(5-Phospho-D-ribosyl)-ATP <=> Phosphoribosyl-AMP. 1-(5-Phospho-D-ribosyl)-ATP + H2O <=> Phosphoribosyl-AMP + Diphosphate (R04035, EC 3.6.1.31). Catalysed by phosphoribosyl-ATP pyrophosphohydrolase: H3Z74_01950.
(3) Phosphoribosyl-AMP <=> 5-(5-Phospho-D-ribosylaminoformimino)-1-(5-phosphoribosyl)-imidazole-4-carboxamide. Phosphoribosyl-AMP + H2O <=> 5-(5-Phospho-D-ribosylaminoformimino)-1-(5-phosphoribosyl)-imidazole-4-carboxamide (R04037, EC 3.5.4.19). Catalysed by phosphoribosyl-AMP cyclohydrolase: hisI (H3Z74_09620).
(4) 5-(5-Phospho-D-ribosylaminoformimino)-1-(5-phosphoribosyl)-imidazole-4-carboxamide <=> N-(5'-Phospho-D-1'-ribulosylformimino)-5-amino-1-(5''-phospho-D-ribosyl)-4-imidazolecarboxamide (R04640, EC 5.3.1.16). Catalysed by phosphoribosylformimino-5-aminoimidazole carboxamide ribotide isomerase: hisA (H3Z74_01965).
(5) N-(5'-Phospho-D-1'-ribulosylformimino)-5-amino-1-(5''-phospho-D-ribosyl)-4-imidazolecarboxamide <=> D-erythro-1-(Imidazol-4-yl)glycerol 3-phosphate. N-(5'-Phospho-D-1'-ribulosylformimino)-5-amino-1-(5''-phospho-D-ribosyl)-4-imidazolecarboxamide + L-Glutamine <=> D-erythro-1-(Imidazol-4-yl)glycerol 3-phosphate + 1-(5'-Phosphoribosyl)-5-amino-4-imidazolecarboxamide + L-Glutamate (R04558, EC 4.3.2.10). Catalysed by imidazole glycerol-phosphate synthase subunit HisF: hisF (H3Z74_01960); imidazole glycerol-phosphate synthase subunit HisH: hisH (H3Z74_01970).
(6) D-erythro-1-(Imidazol-4-yl)glycerol 3-phosphate <=> 3-(Imidazol-4-yl)-2-oxopropyl phosphate. D-erythro-1-(Imidazol-4-yl)glycerol 3-phosphate <=> 3-(Imidazol-4-yl)-2-oxopropyl phosphate + H2O (R03457, EC 4.2.1.19). Catalysed by imidazoleglycerol-phosphate dehydratase: hisB (H3Z74_01980).
(7) 3-(Imidazol-4-yl)-2-oxopropyl phosphate <=> L-Histidinol phosphate. L-Histidinol phosphate + 2-Oxoglutarate <=> 3-(Imidazol-4-yl)-2-oxopropyl phosphate + L-Glutamate (R03243, EC 2.6.1.9). Catalysed by histidinol-phosphate aminotransferase: H3Z74_20265.
(8) L-Histidinol phosphate <=> L-Histidinol. L-Histidinol phosphate + H2O <=> L-Histidinol + Orthophosphate (R03013, EC 3.1.3.15). Catalysed by histidinol-phosphatase: hisN (H3Z74_21290).
(9) L-Histidinol <=> L-Histidinal. L-Histidinol + NAD+ <=> L-Histidinal + NADH + H+ (R03012, EC 1.1.1.23). Catalysed by histidinol dehydrogenase: hisD (H3Z74_18500).
(10) L-Histidinal <=> L-Histidine. L-Histidinal + H2O + NAD+ <=> L-Histidine + NADH + H+ (R01163, EC 1.1.1.23). Catalysed by histidinol dehydrogenase: hisD.

Reaction sequence 3:
(1) Acetyl-CoA + Oxaloacetate <=> Citrate. Citrate + CoA <=> Acetyl-CoA + H2O + Oxaloacetate (R00351, EC 2.3.3.1, 2.3.3.5). Catalysed by citrate synthase: H3Z74_10640; 2-methylcitrate synthase: prpC (H3Z74_00990).
(2) Citrate <=> cis-Aconitate. Citrate <=> cis-Aconitate + H2O (R01325, EC 4.2.1.3). Catalysed by aconitate hydratase A / 2-methylisocitrate dehydratase: acnA (H3Z74_23790).
(3) cis-Aconitate <=> Isocitrate. Isocitrate <=> cis-Aconitate + H2O (R01900, EC 4.2.1.3). Catalysed by aconitate hydratase A / 2-methylisocitrate dehydratase: acnA.
(4) Isocitrate <=> Glyoxylate. Isocitrate <=> Succinate + Glyoxylate (R00479, EC 4.1.3.1). Catalysed by isocitrate/methylisocitrate lyase: H3Z74_11520.
(5) Acetyl-CoA + Glyoxylate <=> (S)-Malate. (S)-Malate + CoA <=> Acetyl-CoA + H2O + Glyoxylate (R00472, EC 2.3.3.9). Catalysed by malate synthase: H3Z74_06110.
(6) (S)-Malate <=> Oxaloacetate. (S)-Malate + NAD+ <=> Oxaloacetate + NADH + H+ (R00342, EC 1.1.1.37). Catalysed by malate dehydrogenase: mdh (H3Z74_13875).

Reaction sequence 4:
(1) L-Aspartate <=> 4-Phospho-L-aspartate. ATP + L-Aspartate <=> ADP + 4-Phospho-L-aspartate (R00480, EC 2.7.2.4). Catalysed by aspartate kinase: H3Z74_18970.
(2) 4-Phospho-L-aspartate <=> L-Aspartate 4-semialdehyde. L-Aspartate 4-semialdehyde + Orthophosphate + NADP+ <=> 4-Phospho-L-aspartate + NADPH + H+ (R02291, EC 1.2.1.11). Catalysed by aspartate-semialdehyde dehydrogenase: H3Z74_07615, H3Z74_09520.
(3) L-Aspartate 4-semialdehyde <=> L-Homoserine. L-Homoserine + NAD+ <=> L-Aspartate 4-semialdehyde + NADH + H+ (R01773, EC 1.1.1.3). Catalysed by homoserine dehydrogenase: H3Z74_15280. Alternatively: L-Homoserine + NADP+ <=> L-Aspartate 4-semialdehyde + NADPH + H+ (R01775, EC 1.1.1.3). Catalysed by homoserine dehydrogenase: H3Z74_15280.
(4) L-Homoserine <=> O-Phospho-L-homoserine. ATP + L-Homoserine <=> ADP + O-Phospho-L-homoserine (R01771, EC 2.7.1.39). Catalysed by homoserine kinase type II: thrB (H3Z74_14490).
(5) O-Phospho-L-homoserine <=> L-Threonine. O-Phospho-L-homoserine + H2O <=> L-Threonine + Orthophosphate (R01466, EC 4.2.3.1). Catalysed by threonine synthase: H3Z74_10100, H3Z74_15005, H3Z74_19130.

Reaction sequence 5 (genes listed for only part of it):
(1) Geranylgeranyl diphosphate <=> Prephytoene diphosphate. 2 Geranylgeranyl diphosphate <=> Diphosphate + Prephytoene diphosphate (R02065, EC 2.5.1.32). Catalysed by 15-cis-phytoene synthase: H3Z74_09560, H3Z74_21120.
(2) Prephytoene diphosphate <=> 15-cis-Phytoene. Prephytoene diphosphate <=> Diphosphate + 15-cis-Phytoene (R04218, EC 2.5.1.32). Catalysed by 15-cis-phytoene synthase: H3Z74_09560, H3Z74_21120.
(3) 15-cis-Phytoene <=> 15,9'-dicis-Phytofluene. Reaction R09653. No gene is listed for this step.
(4) 15,9'-dicis-Phytofluene <=> 9,15,9'-tricis-zeta-Carotene. Reaction R09654. No gene is listed for this step.
(5) 9,15,9'-tricis-zeta-Carotene <=> 9,9'-dicis-zeta-Carotene. Reaction R09655. No gene is listed for this step.
(6) 9,9'-dicis-zeta-Carotene <=> 7,9,9'-tricis-Neurosporene. Reaction R09656. No gene is listed for this step.
(7) 7,9,9'-tricis-Neurosporene <=> 7,9,7',9'-tetracis-Lycopene. Reaction R09658. No gene is listed for this step.
(8) 7,9,7',9'-tetracis-Lycopene <=> Lycopene. Reaction R07512. No gene is listed for this step.
(9) From the product of step 2: 15-cis-Phytoene <=> all-trans-Phytofluene. 15-cis-Phytoene + Acceptor <=> all-trans-Phytofluene + Reduced acceptor (R09692, EC 1.3.99.28, 1.3.99.29, 1.3.99.31). Catalysed by phytoene desaturase: H3Z74_21130.
(10) all-trans-Phytofluene <=> all-trans-zeta-Carotene. all-trans-Phytofluene + Acceptor <=> all-trans-zeta-Carotene + Reduced acceptor (R04787, EC 1.3.99.28, 1.3.99.29, 1.3.99.31). Catalysed by phytoene desaturase: H3Z74_21130.
(11) all-trans-zeta-Carotene <=> all-trans-Neurosporene. all-trans-zeta-Carotene + Reduced acceptor + Oxygen <=> all-trans-Neurosporene + 2 H2O + Acceptor (R04798, EC 1.3.99.26, 1.3.99.28, 1.3.99.31). Catalysed by phytoene desaturase: H3Z74_21130.
(12) all-trans-Neurosporene <=> Lycopene. all-trans-Neurosporene + Reduced acceptor + Oxygen <=> Lycopene + Acceptor + 2 H2O (R04800, EC 1.3.99.26, 1.3.99.31). Catalysed by phytoene desaturase: H3Z74_21130.

Reaction sequence 6:
(1) 3-Methyl-2-oxobutanoic acid + Acetyl-CoA <=> alpha-Isopropylmalate. alpha-Isopropylmalate + CoA <=> Acetyl-CoA + 3-Methyl-2-oxobutanoic acid + H2O (R01213, EC 2.3.3.13). Catalysed by 2-isopropylmalate synthase: leuA (H3Z74_06840).
(2) alpha-Isopropylmalate <=> (2R,3S)-3-Isopropylmalate. alpha-Isopropylmalate <=> 2-Isopropylmaleate + H2O (R03968, EC 4.2.1.33). Catalysed by 3-isopropylmalate/(R)-2-methylmalate dehydratase large subunit: leuC (H3Z74_03565), H3Z74_17960; 3-isopropylmalate/(R)-2-methylmalate dehydratase small subunit: leuD (H3Z74_03555), leuD (H3Z74_17965). Then: (2R,3S)-3-Isopropylmalate <=> 2-Isopropylmaleate + H2O (R04001, EC 4.2.1.33). Catalysed by 3-isopropylmalate/(R)-2-methylmalate dehydratase large subunit: leuC, H3Z74_17960; 3-isopropylmalate/(R)-2-methylmalate dehydratase small subunit: leuD.
(3) (2R,3S)-3-Isopropylmalate => 4-Methyl-2-oxopentanoate. (2R,3S)-3-Isopropylmalate + NAD+ <=> (2S)-2-Isopropyl-3-oxosuccinate + NADH + H+ (R04426, EC 1.1.1.85). Catalysed by 3-isopropylmalate dehydrogenase: leuB (H3Z74_14820), H3Z74_23770. Then: 4-Methyl-2-oxopentanoate + CO2 <=> (2S)-2-Isopropyl-3-oxosuccinate (R01652). Non-enzymatic.

Reaction sequence 7:
(1) Lycopene <=> gamma-Carotene (R05341, EC 5.5.1.19). Catalysed by lycopene beta-cyclase: crtY (H3Z74_21135).
(2) gamma-Carotene <=> beta-Carotene (R03824, EC 5.5.1.19). Catalysed by lycopene beta-cyclase: crtY.
(3) beta-Carotene <=> beta-Cryptoxanthin. beta-Carotene + 2 Reduced ferredoxin + H+ + Oxygen <=> beta-Cryptoxanthin + 2 Oxidized ferredoxin + H2O (R07558, EC 1.14.15.24). Catalysed by beta-carotene 3-hydroxylase: H3Z74_20390.
(4) beta-Cryptoxanthin <=> Zeaxanthin. beta-Cryptoxanthin + 2 Reduced ferredoxin + H+ + Oxygen <=> Zeaxanthin + 2 Oxidized ferredoxin + H2O (R07559, EC 1.14.15.24). Catalysed by beta-carotene 3-hydroxylase: H3Z74_20390.

Reaction sequence 8:
(1) Chorismate <=> Prephenate (R01715, EC 5.4.99.5). Catalysed by chorismate mutase: H3Z74_19370.
(2) Prephenate <=> Phenylpyruvate. Prephenate <=> Phenylpyruvate + H2O + CO2 (R01373, EC 4.2.1.51). Catalysed by prephenate dehydratase: H3Z74_23030.
(3) Phenylpyruvate <=> L-Phenylalanine. L-Phenylalanine + 2-Oxoglutarate <=> Phenylpyruvate + L-Glutamate (R00694, EC 2.6.1.1, 2.6.1.57, 2.6.1.9). Catalysed by aspartate aminotransferase: H3Z74_21390; histidinol-phosphate aminotransferase: H3Z74_20265; aromatic-amino-acid transaminase: H3Z74_05065.

Reaction sequence 9:
(1) Chorismate <=> Prephenate. Reaction R01715 (H3Z74_19370), as in step 1 of reaction sequence 8.
(2) Prephenate <=> L-Arogenate. Oxaloacetate + L-Arogenate <=> L-Aspartate + Prephenate (R01731, EC 2.6.1.57). Catalysed by aromatic-amino-acid transaminase: H3Z74_05065.
(3) L-Arogenate <=> L-Tyrosine. L-Arogenate + NAD+ <=> L-Tyrosine + CO2 + NADH + H+ (R00732, EC 1.3.1.43). Catalysed by cyclohexadieny/prephenate dehydrogenase: H3Z74_20260.

Reaction sequence 10:
(1) L-Serine <=> O-Acetyl-L-serine. L-Serine + Acetyl-CoA <=> O-Acetyl-L-serine + CoA (R00586, EC 2.3.1.30). Catalysed by serine O-acetyltransferase: H3Z74_03900, H3Z74_04260, H3Z74_08335.
(2) O-Acetyl-L-serine + Hydrogen sulfide <=> L-Cysteine. O-Acetyl-L-serine + Hydrogen sulfide <=> L-Cysteine + Acetate (R00897, EC 2.5.1.47). Catalysed by cysteine synthase: H3Z74_04670, cysK (H3Z74_09595).

Reaction sequence 11 (genes listed for only part of it):
(1) GTP <=> 2,5-Diamino-6-(5-phospho-D-ribosylamino)pyrimidin-4(3H)-one. GTP + 4 H2O <=> Formate + 2,5-Diamino-6-(5-phospho-D-ribosylamino)pyrimidin-4(3H)-one + 2 Orthophosphate (R00425, EC 3.5.4.25). Catalysed by GTP cyclohydrolase II: ribA (H3Z74_20780); 3,4-dihydroxy 2-butanone 4-phosphate synthase / GTP cyclohydrolase II: ribB (H3Z74_20345).
(2) 2,5-Diamino-6-(5-phospho-D-ribosylamino)pyrimidin-4(3H)-one <=> 5-Amino-6-(5'-phosphoribosylamino)uracil. 2,5-Diamino-6-(5-phospho-D-ribosylamino)pyrimidin-4(3H)-one + H2O <=> 5-Amino-6-(5'-phosphoribosylamino)uracil + Ammonia (R03459, EC 3.5.4.26). Catalysed by diaminohydroxyphosphoribosylaminopyrimidine deaminase / 5-amino-6-(5-phosphoribosylamino)uracil reductase: ribD (H3Z74_20355).
(3) 5-Amino-6-(5'-phosphoribosylamino)uracil <=> 5-Amino-6-(5'-phospho-D-ribitylamino)uracil. 5-Amino-6-(5'-phospho-D-ribitylamino)uracil + NADP+ <=> 5-Amino-6-(5'-phosphoribosylamino)uracil + NADPH + H+ (R03458, EC 1.1.1.193). Catalysed by diaminohydroxyphosphoribosylaminopyrimidine deaminase / 5-amino-6-(5-phosphoribosylamino)uracil reductase: ribD.
(4) 5-Amino-6-(5'-phospho-D-ribitylamino)uracil <=> 5-Amino-6-(1-D-ribitylamino)uracil. Reaction R07280. No gene is listed for this step.
(5) New starting compound: D-Ribulose 5-phosphate <=> L-3,4-Dihydroxybutan-2-one 4-phosphate. D-Ribulose 5-phosphate <=> L-3,4-Dihydroxybutan-2-one 4-phosphate + Formate (R07281, EC 4.1.99.12). Catalysed by 3,4-dihydroxy 2-butanone 4-phosphate synthase / GTP cyclohydrolase II: ribB.
(6) 5-Amino-6-(1-D-ribitylamino)uracil + L-3,4-Dihydroxybutan-2-one 4-phosphate <=> 6,7-Dimethyl-8-(D-ribityl)lumazine. 5-Amino-6-(1-D-ribitylamino)uracil + L-3,4-Dihydroxybutan-2-one 4-phosphate <=> 6,7-Dimethyl-8-(D-ribityl)lumazine + 2 H2O + Orthophosphate (R04457, EC 2.5.1.78). Catalysed by 6,7-dimethyl-8-ribityllumazine synthase: H3Z74_20340.
(7) 6,7-Dimethyl-8-(D-ribityl)lumazine <=> Riboflavin. 2 6,7-Dimethyl-8-(D-ribityl)lumazine <=> Riboflavin + 5-Amino-6-(1-D-ribitylamino)uracil (R00066, EC 2.5.1.9). Catalysed by riboflavin synthase: H3Z74_20350.
(8) Riboflavin <=> FMN. ATP + Riboflavin <=> ADP + FMN (R00549, EC 2.7.1.26). Catalysed by riboflavin kinase / FMN adenylyltransferase: H3Z74_15430.
(9) FMN <=> FAD. ATP + FMN <=> Diphosphate + FAD (R00161, EC 2.7.7.2). Catalysed by riboflavin kinase / FMN adenylyltransferase: H3Z74_15430.

Reaction sequence 12 (genes listed for only part of it):
(1) D-Glyceraldehyde 3-phosphate + Pyruvate <=> 1-Deoxy-D-xylulose 5-phosphate. Pyruvate + D-Glyceraldehyde 3-phosphate <=> 1-Deoxy-D-xylulose 5-phosphate + CO2 (R05636, EC 2.2.1.7). Catalysed by 1-deoxy-D-xylulose-5-phosphate synthase: dxs (H3Z74_11785).
(2) 1-Deoxy-D-xylulose 5-phosphate <=> 2-C-Methyl-D-erythritol 4-phosphate. 2-C-Methyl-D-erythritol 4-phosphate + NADP+ <=> 1-Deoxy-D-xylulose 5-phosphate + NADPH + H+ (R05688, EC 1.1.1.267). Catalysed by 1-deoxy-D-xylulose-5-phosphate reductoisomerase: H3Z74_09220.
(3) 2-C-Methyl-D-erythritol 4-phosphate <=> 4-(Cytidine 5'-diphospho)-2-C-methyl-D-erythritol. 2-C-Methyl-D-erythritol 4-phosphate + CTP <=> 4-(Cytidine 5'-diphospho)-2-C-methyl-D-erythritol + Diphosphate (R05633, EC 2.7.7.60). Catalysed by 2-C-methyl-D-erythritol 4-phosphate cytidylyltransferase / 2-C-methyl-D-erythritol 2,4-cyclodiphosphate synthase: H3Z74_09050.
(4) 4-(Cytidine 5'-diphospho)-2-C-methyl-D-erythritol <=> 2-Phospho-4-(cytidine 5'-diphospho)-2-C-methyl-D-erythritol. 4-(Cytidine 5'-diphospho)-2-C-methyl-D-erythritol + ATP <=> 2-Phospho-4-(cytidine 5'-diphospho)-2-C-methyl-D-erythritol + ADP (R05634, EC 2.7.1.148). Catalysed by 4-diphosphocytidyl-2-C-methyl-D-erythritol kinase: H3Z74_08740.
(5) 2-Phospho-4-(cytidine 5'-diphospho)-2-C-methyl-D-erythritol <=> 2-C-Methyl-D-erythritol 2,4-cyclodiphosphate. 2-Phospho-4-(cytidine 5'-diphospho)-2-C-methyl-D-erythritol <=> 2-C-Methyl-D-erythritol 2,4-cyclodiphosphate + CMP (R05637, EC 4.6.1.12). Catalysed by 2-C-methyl-D-erythritol 4-phosphate cytidylyltransferase / 2-C-methyl-D-erythritol 2,4-cyclodiphosphate synthase: H3Z74_09050.
(6) 2-C-Methyl-D-erythritol 2,4-cyclodiphosphate <=> 1-Hydroxy-2-methyl-2-butenyl 4-diphosphate. 2-C-Methyl-D-erythritol 2,4-cyclodiphosphate + 2 Reduced ferredoxin <=> 1-Hydroxy-2-methyl-2-butenyl 4-diphosphate + H2O + 2 Oxidized ferredoxin (R08689, EC 1.17.7.1). Catalysed by (E)-4-hydroxy-3-methylbut-2-enyl-diphosphate synthase: ispG (H3Z74_18870). Alternatively: 1-Hydroxy-2-methyl-2-butenyl 4-diphosphate + H2O + Oxidized flavodoxin <=> 2-C-Methyl-D-erythritol 2,4-cyclodiphosphate + Reduced flavodoxin (R10859, EC 1.17.7.3). Catalysed by (E)-4-hydroxy-3-methylbut-2-enyl-diphosphate synthase: ispG.
(7) 1-Hydroxy-2-methyl-2-butenyl 4-diphosphate <=> Isopentenyl diphosphate. 1-Hydroxy-2-methyl-2-butenyl 4-diphosphate + 2 Reduced ferredoxin + 2 H+ <=> Isopentenyl diphosphate + 2 Oxidized ferredoxin + H2O (R05884, EC 1.17.7.4). Catalysed by 4-hydroxy-3-methylbut-2-en-1-yl diphosphate reductase: ispH (H3Z74_14485).
(8) Isopentenyl diphosphate <=> Dimethylallyl diphosphate. Reaction R01123. No gene is listed for this step.

Reaction sequence 13 (genes listed for only part of it):
(1) L-Aspartate <=> 4-Phospho-L-aspartate. Reaction R00480 (H3Z74_18970), as in step 1 of reaction sequence 4.
(2) 4-Phospho-L-aspartate <=> L-Aspartate 4-semialdehyde. Reaction R02291 (H3Z74_07615, H3Z74_09520), as in step 2 of reaction sequence 4.
(3) L-Aspartate 4-semialdehyde <=> (2S,4S)-4-Hydroxy-2,3,4,5-tetrahydrodipicolinate. L-Aspartate 4-semialdehyde + Pyruvate <=> (2S,4S)-4-Hydroxy-2,3,4,5-tetrahydrodipicolinate + H2O (R10147, EC 4.3.3.7). Catalysed by 4-hydroxy-tetrahydrodipicolinate synthase: H3Z74_09350.
(4) (2S,4S)-4-Hydroxy-2,3,4,5-tetrahydrodipicolinate <=> 2,3,4,5-Tetrahydrodipicolinate. 2,3,4,5-Tetrahydrodipicolinate + NAD+ + H2O <=> (2S,4S)-4-Hydroxy-2,3,4,5-tetrahydrodipicolinate + NADH + H+ (R04198, EC 1.17.1.8). Catalysed by 4-hydroxy-tetrahydrodipicolinate reductase: H3Z74_01190. Alternatively: 2,3,4,5-Tetrahydrodipicolinate + NADP+ + H2O <=> (2S,4S)-4-Hydroxy-2,3,4,5-tetrahydrodipicolinate + NADPH + H+ (R04199, EC 1.17.1.8). Catalysed by 4-hydroxy-tetrahydrodipicolinate reductase: H3Z74_01190.
(5) 2,3,4,5-Tetrahydrodipicolinate <=> LL-2,6-Diaminoheptanedioate. Reaction R07613. No gene is listed for this step.
(6) LL-2,6-Diaminoheptanedioate <=> meso-2,6-Diaminoheptanedioate (R02735, EC 5.1.1.7). Catalysed by diaminopimelate epimerase: dapF (H3Z74_00165).
(7) meso-2,6-Diaminoheptanedioate <=> L-Lysine. meso-2,6-Diaminoheptanedioate <=> L-Lysine + CO2 (R00451, EC 4.1.1.20). Catalysed by diaminopimelate decarboxylase: H3Z74_07240, lysA (H3Z74_21975).

Reaction sequence 14 (genes listed for only part of it):
(1) Phosphoenolpyruvate + D-Erythrose 4-phosphate <=> 2-Dehydro-3-deoxy-D-arabino-heptonate 7-phosphate. Phosphoenolpyruvate + D-Erythrose 4-phosphate + H2O <=> 2-Dehydro-3-deoxy-D-arabino-heptonate 7-phosphate + Orthophosphate (R01826, EC 2.5.1.54). Catalysed by 3-deoxy-7-phosphoheptulonate synthase: H3Z74_12860.
(2) 2-Dehydro-3-deoxy-D-arabino-heptonate 7-phosphate <=> 3-Dehydroquinate. Reaction R03083. No gene is listed for this step.
(3) 3-Dehydroquinate <=> 3-Dehydroshikimate. 3-Dehydroquinate <=> 3-Dehydroshikimate + H2O (R03084, EC 4.2.1.10). Catalysed by 3-dehydroquinate dehydratase II: aroQ (H3Z74_03475).
(4) 3-Dehydroshikimate <=> Shikimate. Shikimate + NADP+ <=> 3-Dehydroshikimate + NADPH + H+ (R02413, EC 1.1.1.25). Catalysed by shikimate dehydrogenase: H3Z74_20660.
(5) Shikimate <=> Shikimate 3-phosphate. ATP + Shikimate <=> ADP + Shikimate 3-phosphate (R02412, EC 2.7.1.71). Catalysed by shikimate kinase: H3Z74_09940.
(6) Shikimate 3-phosphate <=> 5-O-(1-Carboxyvinyl)-3-phosphoshikimate. Phosphoenolpyruvate + Shikimate 3-phosphate <=> Orthophosphate + 5-O-(1-Carboxyvinyl)-3-phosphoshikimate (R03460, EC 2.5.1.19). Catalysed by 3-phosphoshikimate 1-carboxyvinyltransferase: aroA (H3Z74_03815).
(7) 5-O-(1-Carboxyvinyl)-3-phosphoshikimate <=> Chorismate. 5-O-(1-Carboxyvinyl)-3-phosphoshikimate <=> Chorismate + Orthophosphate (R01714, EC 4.2.3.5). Catalysed by chorismate synthase: aroC (H3Z74_23100).

Reaction sequence 15:
(1) Chorismate <=> Anthranilate. Chorismate + Ammonia <=> Anthranilate + Pyruvate + H2O (R00985, EC 4.1.3.27). Catalysed by anthranilate synthase component I: trpE (H3Z74_10585); anthranilate synthase component II: H3Z74_10595. Alternatively: Chorismate + L-Glutamine <=> Anthranilate + Pyruvate + L-Glutamate (R00986, EC 4.1.3.27). Catalysed by anthranilate synthase component I: trpE; anthranilate synthase component II: H3Z74_10595.
(2) Anthranilate <=> N-(5-Phospho-D-ribosyl)anthranilate. N-(5-Phospho-D-ribosyl)anthranilate + Diphosphate <=> Anthranilate + 5-Phospho-alpha-D-ribose 1-diphosphate (R01073, EC 2.4.2.18). Catalysed by anthranilate phosphoribosyltransferase: trpD (H3Z74_10600).
(3) N-(5-Phospho-D-ribosyl)anthranilate <=> 1-(2-Carboxyphenylamino)-1-deoxy-D-ribulose 5-phosphate (R03509, EC 5.3.1.24). Catalysed by phosphoribosylanthranilate isomerase: H3Z74_10135.
(4) 1-(2-Carboxyphenylamino)-1-deoxy-D-ribulose 5-phosphate <=> Indoleglycerol phosphate. 1-(2-Carboxyphenylamino)-1-deoxy-D-ribulose 5-phosphate <=> Indoleglycerol phosphate + CO2 + H2O (R03508, EC 4.1.1.48). Catalysed by indole-3-glycerol phosphate synthase: trpC (H3Z74_10605).
(5) Indoleglycerol phosphate <=> L-Tryptophan. L-Serine + Indoleglycerol phosphate <=> L-Tryptophan + D-Glyceraldehyde 3-phosphate + H2O (R02722, EC 4.2.1.20). Catalysed by tryptophan synthase beta chain: trpB (H3Z74_10140).

Reaction sequence 16 (genes listed for only part of it):
(1) Chorismate <=> 4-Hydroxybenzoate. Reaction R01302. No gene is listed for this step.
(2) 4-Hydroxybenzoate + all-trans-Polyprenyl diphosphate <=> 4-Hydroxy-3-polyprenylbenzoate. all-trans-Polyprenyl diphosphate + 4-Hydroxybenzoate <=> 4-Hydroxy-3-polyprenylbenzoate + Diphosphate (R05000, EC 2.5.1.39). Catalysed by 4-hydroxybenzoate polyprenyltransferase: H3Z74_03080.
(3) 4-Hydroxy-3-polyprenylbenzoate <=> 2-Polyprenylphenol. Reaction R04985. No gene is listed for this step.
(4) 2-Polyprenylphenol <=> 2-Polyprenyl-6-hydroxyphenol. Reaction R08768. No gene is listed for this step.
(5) 2-Polyprenyl-6-hydroxyphenol <=> 2-Polyprenyl-6-methoxyphenol. 2-Polyprenyl-6-hydroxyphenol + S-Adenosyl-L-methionine <=> 2-Polyprenyl-6-methoxyphenol + S-Adenosyl-L-homocysteine (R08769, EC 2.1.1.222). Catalysed by 2-polyprenyl-6-hydroxyphenyl methylase / 3-demethylubiquinone-9 3-methyltransferase: ubiG (H3Z74_18975).
(6) 2-Polyprenyl-6-methoxyphenol <=> 2-Methoxy-6-all-trans-polyprenyl-1,4-benzoquinol. 2-Polyprenyl-6-methoxyphenol + Oxygen <=> 2-Methoxy-6-all-trans-polyprenyl-1,4-benzoquinol + H2O (R12658, EC 1.14.13.-). Catalysed by 2-octaprenyl-6-methoxyphenol hydroxylase: H3Z74_20800.
(7) 2-Methoxy-6-all-trans-polyprenyl-1,4-benzoquinol <=> 5-Methoxy-2-methyl-3-(all-trans-polyprenyl)benzene-1,4-diol. S-Adenosyl-L-methionine + 2-Methoxy-6-all-trans-polyprenyl-1,4-benzoquinol <=> S-Adenosyl-L-homocysteine + 5-Methoxy-2-methyl-3-(all-trans-polyprenyl)benzene-1,4-diol (R09737, EC 2.1.1.201). Catalysed by demethylmenaquinone methyltransferase / 2-methoxy-6-polyprenyl-1,4-benzoquinol methylase: H3Z74_12570.
(8) 5-Methoxy-2-methyl-3-(all-trans-polyprenyl)benzene-1,4-diol <=> 3-Demethylubiquinol. 5-Methoxy-2-methyl-3-(all-trans-polyprenyl)benzene-1,4-diol + Reduced acceptor + Oxygen <=> 3-Demethylubiquinol + Acceptor + H2O (R12067, EC 1.14.99.60). Catalysed by 3-demethoxyubiquinol 3-hydroxylase: H3Z74_22910.
(9) 3-Demethylubiquinol <=> Ubiquinol. S-Adenosyl-L-methionine + 3-Demethylubiquinol <=> S-Adenosyl-L-homocysteine + Ubiquinol (R12657, EC 2.1.1.64). Catalysed by 2-polyprenyl-6-hydroxyphenyl methylase / 3-demethylubiquinone-9 3-methyltransferase: ubiG.

Reaction sequence 17 (genes listed for only part of it):
(1) L-Glutamate <=> L-Glutamyl-tRNA(Glu). tRNA(Glu) + L-Glutamate + ATP <=> L-Glutamyl-tRNA(Glu) + Diphosphate + AMP (R05578, EC 6.1.1.17). Catalysed by glutamyl-tRNA synthetase: H3Z74_10635, H3Z74_20370.
(2) L-Glutamyl-tRNA(Glu) <=> (S)-4-Amino-5-oxopentanoate. Reaction R04109. No gene is listed for this step.
(3) (S)-4-Amino-5-oxopentanoate <=> 5-Aminolevulinate. Reaction R02272. No gene is listed for this step.
(4) 5-Aminolevulinate <=> Porphobilinogen. 2 5-Aminolevulinate <=> Porphobilinogen + 2 H2O (R00036, EC 4.2.1.24). Catalysed by porphobilinogen synthase: hemB (H3Z74_09820).
(5) Porphobilinogen <=> Hydroxymethylbilane. 4 Porphobilinogen + H2O <=> Hydroxymethylbilane + 4 Ammonia (R00084, EC 2.5.1.61). Catalysed by hydroxymethylbilane synthase: hemC (H3Z74_20920).

Name of this pathway: Biosynthesis of secondary metabolites - Sphingomonas alpina
KEGG pathway spap01110
Class: Pathway map
